One subsystem of SRR9205553.asm1 (Gibbons-Lab/2021_microbiome_course_data), a genome-scale metabolic model of an organism or community that the file does not name: 4 reactions and 3 genes.
The model file names no subsystems; reactions are grouped by the subsystem or pathway that their identifiers have in BiGG, VMH, KEGG or MetaCyc, so a group may be only a fragment of its pathway.

1. 3  nucleotidase  guanosine 3  phosphate, EC 3.1.3.6
   Guanosine 3 phosphate + H2O <-> Guanosine + Phosphate  (cytosol)
   Genes: k141_1_33
   Rhea 27862, 27863; KEGG R02148; MetaNetX MNXR94936

2. Deoxycytidine kinase, EC 2.7.1.145, 2.7.1.213, 2.7.1.74
   ATP + Deoxycytidine -> ADP + DCMP + H+  (cytosol)
   Genes: k141_39_10
   Rhea 46040, 46041; KEGG R01666; MetaNetX MNXR95433

3. Phosphoribosylformylglycinamidine synthase, EC 6.3.5.3
   ATP + N2-Formyl-N1-(5-phospho-D-ribosyl)glycinamide + L-Glutamine + H2O -> ADP + 2-(Formamido)-N1-(5-phospho-D-ribosyl)acetamidine + L-Glutamate + 2 H+ + Phosphate  (cytosol)
   Genes: k141_117_13
   Rhea 17129, 17130; MetaNetX MNXR138721

4. Uricase, EC 1.7.3.3
   2 H2O + O2 + Urate -> Allantoin + CO2 + Hydrogen peroxide  (cytosol)
   Rhea 30651, 30652; MetaNetX MNXR105159

Genes: k141_1_33, k141_39_10, k141_117_13

Subsystem: Nucleotides and nucleic acids